One subsystem of Path2Models BMID000000141292, a genome-scale metabolic model of Corynebacterium diphtheriae (strain PW8): 17 reactions and 21 genes.
The model assigns no subsystems; reactions are grouped by the KEGG pathway of their KEGG reaction, so a group may be only a fragment of its pathway. Arrows are two-way because the pipeline did not curate directions.

- H(+) + pyruvate + D-glyceraldehyde 3-phosphate ⇌ CO(2) + 1-deoxy-D-xylulose 5-phosphate(2-) in the intracellular. 1-Deoxy-D-xylulose-5-phosphate pyruvate-lyase (carboxylating) (EC 2.2.1.7), encoded by CDPW8_1387 or MetaCyc_GHZP_1418_MONOMER.
- H(+) + NADPH + 1-deoxy-D-xylulose 5-phosphate(2-) ⇌ 2-C-methyl-D-erythritol 4-phosphate(2-) + NADP(+) in the intracellular. 1-Deoxy-D-xylulose-5-phosphate isomeroreductase (EC 1.1.1.267), encoded by CDPW8_1490 or MetaCyc_GHZP_1519_MONOMER.
- H(+) + diphosphate(3-) + 4-CDP-2-C-methyl-D-erythritol(2-) ⇌ H(+) + 2-C-methyl-D-erythritol 4-phosphate(2-) + CTP(3-) in the intracellular. CTP: 2-C-Methyl-D-erythritol 4-phosphate cytidylyltransferase (EC 2.7.7.60), encoded by CDPW8_1924 or MetaCyc_GHZP_1971_MONOMER.
- Dimethylallyl diphosphate + H2O + NADP(+) ⇌ H(+) + NADPH + 1-hydroxy-2-methyl-2-(E)-butenyl 4-diphosphate in the intracellular. dimethyallyl diphosphate:NADP+ oxidoreductase (EC 1.17.1.2), encoded by CDPW8_0909 or MetaCyc_GHZP_923_MONOMER.
- H(+) + 2-C-methyl-D-erythritol 2,4-cyclic diphosphate(2-) + 2 reduced ferredoxin ⇌ 2 oxidized ferredoxin + H2O + 1-hydroxy-2-methyl-2-(E)-butenyl 4-diphosphate in the intracellular. (E)-4-hydroxy-3-methylbut-2-en-1-yl-diphosphate:oxidized ferredoxin oxidoreductase (hydrating) (EC 1.17.7.1), encoded by CDPW8_1488 or MetaCyc_GHZP_1517_MONOMER.
- Dimethylallyl diphosphate + H2O + NAD(+) ⇌ H(+) + NADH(2-) + 1-hydroxy-2-methyl-2-(E)-butenyl 4-diphosphate in the intracellular. R08210 (EC 1.17.1.2), encoded by CDPW8_0909.
- H2O + NADP(+) + Isopentenyl diphosphate ⇌ H(+) + NADPH + 1-hydroxy-2-methyl-2-(E)-butenyl 4-diphosphate in the intracellular. isopentenyl-diphosphate:NAD(P)+ oxidoreductase (EC 1.17.1.2), encoded by CDPW8_0909 or MetaCyc_GHZP_923_MONOMER.
- H2O + NAD(+) + Isopentenyl diphosphate ⇌ H(+) + NADH(2-) + 1-hydroxy-2-methyl-2-(E)-butenyl 4-diphosphate in the intracellular. isopentenyl-diphosphate:NAD+ oxidoreductase (EC 1.17.1.2), encoded by CDPW8_0909.
- H(+) + 4-CDP-2-C-methyl-D-erythritol 2-phosphate + ADP ⇌ 4-CDP-2-C-methyl-D-erythritol(2-) + ATP in the intracellular. ATP:4-(Cytidine 5'-diphospho)-2-C-methyl-D-erythritol 2-phosphotransferase (EC 2.7.1.148), encoded by CDPW8_0848 or MetaCyc_GHZP_860_MONOMER.
- 4-CDP-2-C-methyl-D-erythritol 2-phosphate ⇌ 2-C-methyl-D-erythritol 2,4-cyclic diphosphate(2-) + CMP in the intracellular. 2-Phospho-4-(cytidine 5'-diphospho)-2-C-methyl-D-erythritol CMP-lyase (cyclizing) (EC 4.6.1.12), encoded by CDPW8_1923 or MetaCyc_GHZP_1970_MONOMER.
- Dimethylallyl diphosphate ⇌ Isopentenyl diphosphate in the intracellular. Isopentenyl-diphosphate delta3-delta2-isomerase (EC 5.3.3.2), encoded by CDPW8_1722 or MetaCyc_GHZP_1754_MONOMER.
- Dimethylallyl diphosphate + Isopentenyl diphosphate ⇌ Geranyl diphosphate + diphosphate(3-) in the intracellular. GPPSYN-RXN (EC 2.5.1.1, 2.5.1.10, 2.5.1.29), encoded by CDPW8_1602.
- 3 H(+) + Geranyl diphosphate + Isopentenyl diphosphate ⇌ diphosphate(3-) + (2Z,6E)-Farnesyl diphosphate in the intracellular. Z-farnesyl diphosphate synthase (EC 2.5.1.68), encoded by CDPW8_0895.
- Geranyl diphosphate + Isopentenyl diphosphate ⇌ diphosphate(3-) + Farnesyl diphosphate in the intracellular. Geranyl-diphosphate:isopentenyl-diphosphate geranyltrans-transferase (EC 2.5.1.1, 2.5.1.10, 2.5.1.29), encoded by CDPW8_1602.
- Farnesyl diphosphate + 8 Isopentenyl diphosphate ⇌ 8 diphosphate(3-) + Undecaprenyl diphosphate in the intracellular. (2E,6E)-farnesyl-diphosphate:isopentenyl-diphosphate cistransferase (adding 8 isopentenyl units) (EC 2.5.1.31), encoded by CDPW8_1704 or MetaCyc_GHZP_909_MONOMER.
- Farnesyl diphosphate + Isopentenyl diphosphate ⇌ diphosphate(3-) + Geranylgeranyl diphosphate in the intracellular. trans,trans-Farnesyl-diphosphate:isopentenyl-diphosphate farnesyltranstransferase (EC 2.5.1.29), encoded by CDPW8_1602.
- Farnesyl diphosphate + 4 Isopentenyl diphosphate ⇌ 4 diphosphate(3-) + all-trans-Heptaprenyl diphosphate in the intracellular. (2E,6E)-farnesyl-diphosphate:isopentenyl-diphosphate farnesyltranstransferase (adding 4 isopentenyl units) (EC 2.5.1.30), encoded by CDPW8_0427.

Subsystem: Terpenoid backbone biosynthesis